SQUALENE AND CHOLESTEROL SYNTHESIS in an organism or community that the file does not name
Subsystem of reduced_model_S35 (LewisLabUCSD/iCHO3K), a genome-scale metabolic model of an organism or community that the file does not name. It holds 6 reactions and 7 genes.

- H+ + NADPH + desmosterol; 3beta-cholesta-5,24-dien-3-ol => NADP+ + chsterol c in the endoplasmic reticulum. Desmosterol Reductase, encoded by Dhcr24.
- 2 H+ + 2 NADPH + hydroxymethylglutaryl coa c27h39n7o20p3s <=> 2 NADP+ + CoA + (r)-mevalonate; 3,5-dihydroxy-3-methylvaleric acid in the cytosol. Hydroxymethylglutaryl CoA reductase (ir) in cytosol, encoded by Hmgcr.
- atp c10h12n5o13p3 + (r)-mevalonate; 3,5-dihydroxy-3-methylvaleric acid => H+ + adp c10h12n5o10p2 + r 5 phosphomevalonate c6h10o7p in the cytosol. mevalonate kinase (atp) cytosol, encoded by Mvk.
- atp c10h12n5o13p3 + r 5 phosphomevalonate c6h10o7p => adp c10h12n5o10p2 + r 5 diphosphomevalonate c6h10o10p2 in the cytosol. phosphomevalonate kinase, cytosol, encoded by Pmvk.
- atp c10h12n5o13p3 + r 5 diphosphomevalonate c6h10o10p2 => co2 + phosphate + adp c10h12n5o10p2 + isopentenyl diphosphate in the cytosol. diphosphomevalonate decarboxylase, cytosol, encoded by Mvd.
- isopentenyl diphosphate <=> dimethylallyl diphosphate in the cytosol. isopentenyl-diphosphate D-isomerase (EC 5.3.3.2), encoded by Idi2 or Idi1.

Genes: Mvd, Dhcr24, Hmgcr, Idi2, Idi1, Mvk, Pmvk